Metabolism of cofactors and vitamins in an organism or community that the file does not name
Subsystem of Model Exported from COBRA Toolbox (Biobuilder-ai/coculture_Bmeg_Paer), a genome-scale metabolic model of an organism or community that the file does not name. It holds 186 reactions and 167 genes.

1. choline dehydrogenase, EC 1.1.1.1
   NADP+ + Choline => H+ + NADPH + Betainealdehyde  (cytosol)
   Genes: COBRAProtein518 [BMD_5094]

2. thiamine biosynthesis protein ThiC, EC 4.1.99.17
   H2O + Aminoimidazoleribotide => H+ + 0.5 O2 + Orthophosphate + Glycolaldehyde + 4-Amino-5-hydroxymethyl-2-methylpyrimidine  (cytosol)
   Genes: COBRAProtein519 [BMD_0450]

3. hydroxymethylpyrimidine/phosphomethylpyrimidine kinase, EC 2.7.1.49
   ATP + 4-Amino-5-hydroxymethyl-2-methylpyrimidine => H+ + ADP + 4-Amino-2-methyl-5-phosphomethylpyrimidine  (cytosol)
   Genes: COBRAProtein520 [BMD_0556]

4. hydroxymethylpyrimidine/phosphomethylpyrimidine kinase, EC 2.7.4.7
   ATP + 4-Amino-2-methyl-5-phosphomethylpyrimidine => ADP + 2-Methyl-4-amino-5-hydroxymethylpyrimidinediphosphate  (cytosol)
   Genes: COBRAProtein520 [BMD_0556]

5. thiamine-phosphate pyrophosphorylase, EC 2.5.1.3
   H+ + 2-Methyl-4-amino-5-hydroxymethylpyrimidinediphosphate + 4-Methyl-5-(2-phosphoethyl)-thiazole => Diphosphate + Thiaminmonophosphate  (cytosol)
   Genes: COBRAProtein522 [BMD_2116]

6. thiamin monophosphate phosphohydrolase, EC 3.1.3.1, 3.1.3.100
   H2O + Thiaminmonophosphate => Orthophosphate + Thiamine  (cytosol)
   Genes: COBRAProtein528 [BMD_1205] or COBRAProtein529 [BMD_1496] or COBRAProtein527 [BMD_4221]

7. thiaminase (transcriptional activator TenA), EC 3.5.99.2
   H2O + Thiamine => H+ + 4-Amino-5-hydroxymethyl-2-methylpyrimidine + 5-(2-Hydroxyethyl)-4-methylthiazole  (cytosol)
   Genes: COBRAProtein524 [BMD_2097] or COBRAProtein523 [BMD_0885]

8. hydroxyethylthiazole kinase, EC 2.7.1.50
   ATP + 5-(2-Hydroxyethyl)-4-methylthiazole => H+ + ADP + 4-Methyl-5-(2-phosphoethyl)-thiazole  (cytosol)
   Genes: COBRAProtein521 [BMD_2115]

9. thiamine pyrophosphokinase, EC 2.7.6.2
   ATP + Thiamine => H+ + AMP + Thiamindiphosphate  (cytosol)
   Genes: COBRAProtein526 [BMD_4219]

10. adenylate kinase, EC 2.7.4.3
   ADP + Thiamindiphosphate => AMP + Thiamintriphosphate  (cytosol)
   Genes: COBRAProtein525 [BMD_0155]

11. thiamine pyrophosphokinase, EC 2.7.6.2
   ATP + Thiamindiphosphate => ADP + Thiamintriphosphate  (cytosol)
   Genes: COBRAProtein526 [BMD_4219]

12. thiamin diphosphate phosphohydrolase, EC 3.6.1.0
   H2O + Thiamindiphosphate => H+ + Orthophosphate + Thiaminmonophosphate  (cytosol)
   Genes: COBRAProtein527 [BMD_4221]

13. thiamine phosphate synthase, EC 2.5.1.3
   2-Methyl-4-amino-5-hydroxymethylpyrimidinediphosphate + 2-(2-Carboxy-4-methylthiazol-5-yl)ethylphosphate => Diphosphate + CO2 + Thiaminmonophosphate  (cytosol)
   Genes: COBRAProtein522 [BMD_2116]

14. glycine oxidase, EC 1.4.3.19
   Glycine => 3 H+ + Iminoglycine  (cytosol)
   Genes: COBRAProtein206 [BMD_0552]

15. GTP cyclohydrolase II, EC 3.5.4.25
   3 H2O + GTP => 2 H+ + Diphosphate + Formate + 2,5-Diamino-6-(5-phospho-D-ribosylamino)pyrimidin-4(3H)-one  (cytosol)
   Genes: COBRAProtein531 [BMD_1918] or COBRAProtein530 [BMD_1278]

16. diaminohydroxyphosphoribosylaminopyrimidine deaminase, EC 3.5.4.26
   H2O + H+ + 2,5-Diamino-6-(5-phospho-D-ribosylamino)pyrimidin-4(3H)-one => Ammonia + 5-Amino-6-(5-phosphoribosylamino)uracil  (cytosol)
   Genes: COBRAProtein532 [BMD_1919]

17. 5-amino-6-(5-phosphoribosylamino)uracil reductase, EC 1.1.1.193
   H+ + NADPH + 5-Amino-6-(5-phosphoribosylamino)uracil => NADP+ + 5-Amino-6-(5-phosphoribitylamino)uracil  (cytosol)
   Genes: COBRAProtein532 [BMD_1919]

18. cca; tRNA nucleotidyltransferase (CCA-adding enzyme), EC 3.1.3.0
   H2O + 5-Amino-6-(5-phosphoribitylamino)uracil => Orthophosphate + 4-(1-D-Ribitylamino)-5-amino-2,6-dihydroxypyrimidine  (cytosol)

19. 6,7-dimethyl-8-ribityllumazine synthase, EC 2.5.1.78
   4-(1-D-Ribitylamino)-5-amino-2,6-dihydroxypyrimidine + 3,4-Dihydroxy-2-butanone4-phosphate => 2 H2O + H+ + Orthophosphate + 6,7-Dimethyl-8-(D-ribityl)lumazine  (cytosol)
   Genes: COBRAProtein533 [BMD_1279]

20. riboflavin synthase alpha chain, EC 2.5.1.9
   2 H+ + 2 6,7-Dimethyl-8-(D-ribityl)lumazine => 4-(1-D-Ribitylamino)-5-amino-2,6-dihydroxypyrimidine + Riboflavin  (cytosol)
   Genes: COBRAProtein534 [BMD_1277]

21. riboflavin kinase / FMN adenylyltransferase, EC 2.7.1.26
   ATP + Riboflavin => H+ + ADP + FMN  (cytosol)
   Genes: COBRAProtein536 [BMD_4134] or COBRAProtein535 [BMD_3586]

22. FMN reductase, EC 1.5.1.38, 1.5.1.39
   H+ + NADPH + FMN => NADP+ + FMNH2  (cytosol)
   Genes: COBRAProtein538 [BMD_4700] or COBRAProtein537 [BMD_2995]

23. 5,6-dimethylbenzimidazole synthase, EC 1.13.11.79
   2 H2O + H+ + 1.5 O2 + FMNH2 => 2 D-Erythrose4-phosphate + 2 nitrogen + Dimethylbenzimidazole  (cytosol)
   Genes: COBRAProtein539 [BMD_0969]

24. nicotinate-nucleotide-dimethylbenzimidazole phosphoribosyltransferase, EC 2.4.2.21
   Dimethylbenzimidazole + NicotinateD-ribonucleotide => H+ + Nicotinate + alpha-ribazole5-phosphate  (cytosol)
   Genes: COBRAProtein640 [BMD_3069]

25. alpha-ribazole 5-phosphate phosphatase, EC 3.1.3.73
   H2O + alpha-ribazole5-phosphate => Orthophosphate + alpha-Ribazole  (cytosol)
   Genes: COBRAProtein641 [BMD_1955]
   Evidence: PMID 9660189, 12195810

26. adenosylcobalamin (5'-phosphate) synthase, EC 2.7.8.26
   adenosine-GDP-cobinamide + alpha-Ribazole => H+ + Cobamidecoenzyme + GMP  (cytosol)
   Genes: COBRAProtein642 [BMD_1954]

27. nicotinate phosphoribosyltransferase, EC 2.4.2.11
   H+ + 5-Phospho-alpha-D-ribose1-diphosphate + Nicotinate => Diphosphate + NicotinateD-ribonucleotide  (cytosol)
   Genes: COBRAProtein552 [BMD_2161] or COBRAProtein551 [BMD_1222]

28. nicotinate-nucleotide adenylyltransferase (nadD), EC 2.7.7.18
   H+ + ATP + NicotinateD-ribonucleotide => Diphosphate + Deamino-NAD+  (cytosol)
   Genes: COBRAProtein542 [BMD_2162] or COBRAProtein543 [BMD_4568]

29. NAD+ synthase (nadE), EC 6.3.1.5
   Ammonia + ATP + Deamino-NAD+ => NAD+ + H+ + AMP + Diphosphate  (cytosol)
   Genes: COBRAProtein545 [BMD_2163] or COBRAProtein544 [BMD_1223]

30. 5-nucleotidase, EC 3.1.3.5
   H2O + NicotinateD-ribonucleotide => Orthophosphate + NicotinateD-ribonucleoside  (cytosol)
   Genes: COBRAProtein548 [BMD_2688]

31. purine-nucleoside phosphorylase, EC 2.4.2.1
   H+ + D-Ribose1-phosphate + Nicotinate <=> Orthophosphate + NicotinateD-ribonucleoside  (cytosol)
   Genes: COBRAProtein550 [BMD_4381] or COBRAProtein549 [BMD_4010]

32. cob(II)yrinic acid a,c-diamide reductase, EC 1.16.8.1
   FMNH2 + 2 Cob(II)yrinatea,cdiamide => FMN + 2 Cob(I)yrinatea,cdiamide  (cytosol)

33. cob(I)alamin adenosyltransferase, EC 2.5.1.17
   ATP + Cob(I)yrinatea,cdiamide => Triphosphate + Adenosylcobyrinatea,cdiamide  (cytosol)
   Genes: COBRAProtein635 [BMD_2594] or COBRAProtein634 [BMD_1957]

34. adenosylcobyric acid synthase, EC 6.3.5.10
   4 H2O + 4 ATP + 4 L-Glutamine + Adenosylcobyrinatea,cdiamide => 4 H+ + 4 L-Glutamate + 4 ADP + 4 Orthophosphate + Adenosylcobyrinatehexaamide  (cytosol)
   Genes: COBRAProtein636 [BMD_2964]

35. adenosylcobyric acid:(R)-1-aminopropan-2-ol ligase (ADP-forming), EC 6.3.1.10
   ATP + Adenosylcobyrinatehexaamide + (R)-1-aminopropan-2-ol => H+ + ADP + Orthophosphate + Adenosylcobinamide  (cytosol)
   Genes: COBRAProtein637 [BMD_1951]

36. adenosylcobinamide kinase, EC 2.7.1.156
   GTP + Adenosylcobinamide => H+ + Adenosylcobinamidephosphate + GDP  (cytosol)
   Genes: COBRAProtein638 [BMD_1953]

37. adenosylcobinamide kinase, EC 2.7.7.62
   H+ + GTP + Adenosylcobinamidephosphate => Diphosphate + adenosine-GDP-cobinamide  (cytosol)
   Genes: COBRAProtein638 [BMD_1953]
   Evidence: PMID 12408752, 18588505

38. adenosylcobinamide kinase, EC 2.7.1.156
   ATP + Adenosylcobinamide => H+ + ADP + Adenosylcobinamidephosphate  (cytosol)
   Genes: COBRAProtein638 [BMD_1953]

39. adenosylcobyric acid:(R)-1-aminopropan-2-yl phosphate ligase, EC 6.3.1.10
   ATP + Adenosylcobyrinatehexaamide + D-1-Aminopropan-2-olO-phosphate => H+ + ADP + Orthophosphate + Adenosylcobinamidephosphate  (cytosol)
   Genes: COBRAProtein637 [BMD_1951]

40. dihydrofolate synthase / folylpolyglutamate synthase, EC 6.3.2.12, 6.3.2.17
   ATP + L-Glutamate + Dihydropteroate => H+ + ADP + Orthophosphate + Dihydrofolate  (cytosol)
   Genes: COBRAProtein594 [BMD_4662]

41. dihydrofolate reductase, EC 1.5.1.3
   NADP+ + Dihydrofolate <=> H+ + NADPH + Folate  (cytosol)
   Genes: COBRAProtein595 [BMD_4044]

42. dihydrofolate reductase, EC 1.5.1.3
   H+ + NADPH + Dihydrofolate <=> NADP+ + Tetrahydrofolate  (cytosol)
   Genes: COBRAProtein595 [BMD_4044]

43. folylpolyglutamate synthase, EC 6.3.2.17
   2 H+ + ATP + L-Glutamate + Tetrahydrofolate => ADP + Orthophosphate + Tetrahydrofolyl-[Glu](2)  (cytosol)
   Genes: COBRAProtein594 [BMD_4662]

44. folylpolyglutamate synthase, EC 6.3.2.17
   ATP + L-Glutamate + Tetrahydrofolyl-[Glu](2) <=> ADP + Orthophosphate + Tetrahydrofolyl-[Glu](3)  (cytosol)
   Genes: COBRAProtein594 [BMD_4662]

45. Formate:tetrahydrofolate ligase (ADP-forming), EC 6.3.4.3
   ATP + Tetrahydrofolate + Formate => ADP + Orthophosphate + 10-Formyltetrahydrofolate  (cytosol)
   Genes: COBRAProtein599 [BMD_1938]

46. methylenetetrahydrofolate dehydrogenase (NADP+) / methenyltetrahydrofolate cyclohydrolase, EC 3.5.4.9
   H+ + 10-Formyltetrahydrofolate <=> H2O + 5,10-Methenyltetrahydrofolate  (cytosol)
   Genes: COBRAProtein600 [BMD_2060]

47. phosphoribosylglycinamide formyltransferase 1, EC 2.1.2.2
   H2O + 5-Phosphoribosylglycinamide + 5,10-Methenyltetrahydrofolate => 2 H+ + Tetrahydrofolate + 5-Phosphoribosyl-N-formylglycinamide  (cytosol)
   Genes: COBRAProtein596 [BMD_0280]

48. aminomethyltransferase, EC 2.1.2.10
   H2O + 5,10-Methenyltetrahydrofolate => H+ + 5-Formyltetrahydrofolate  (cytosol)
   Genes: COBRAProtein56 [BMD_4471]

49. 5-formyltetrahydrofolate cyclo-ligase, EC 6.3.3.2
   ATP + 5-Formyltetrahydrofolate => ADP + Orthophosphate + 5,10-Methenyltetrahydrofolate  (cytosol)
   Genes: COBRAProtein598 [BMD_4492]

50. methylenetetrahydrofolate dehydrogenase (NADP+) / methenyltetrahydrofolate cyclohydrolase, EC 1.5.1.5
   NADPH + 5,10-Methenyltetrahydrofolate <=> NADP+ + 5,10-Methylenetetrahydrofolate  (cytosol)
   Genes: COBRAProtein600 [BMD_2060]

51. 3-methyl-2-oxobutanoate hydroxymethyltransferase, EC 2.1.2.11
   H2O + 5,10-Methylenetetrahydrofolate + 3-Methyl-2-oxobutanoicacid => Tetrahydrofolate + 2-Dehydropantoate  (cytosol)
   Genes: COBRAProtein554 [BMD_1371]

52. 2-dehydropantoate 2-reductase (panE, apbA), EC 1.1.1.169
   H+ + NADPH + 2-Dehydropantoate => NADP+ + (R)-Pantoate  (cytosol)
   Genes: COBRAProtein557 [BMD_4274] or COBRAProtein555 [BMD_1962] or COBRAProtein556 [BMD_3607]

53. pantoate-beta-alanine ligase, EC 6.3.2.1
   ATP + beta-Alanine + (R)-Pantoate => H+ + AMP + Diphosphate + Pantothenate  (cytosol)
   Genes: COBRAProtein559 [BMD_1372]

54. type III pantothenate kinase, EC 2.7.1.33
   ATP + Pantothenate => H+ + ADP + D-4-Phosphopantothenate  (cytosol)
   Genes: COBRAProtein560 [BMD_0090]

55. phosphopantothenoylcysteine decarboxylase / phosphopantothenate-cysteine ligase, EC 6.3.2.5
   L-Cysteine + CTP + D-4-Phosphopantothenate => H+ + Diphosphate + CMP + (R)-4-Phosphopantothenoyl-L-cysteine  (cytosol)
   Genes: COBRAProtein561 [BMD_4229]

56. phosphopantothenoylcysteine decarboxylase / phosphopantothenate-cysteine ligase, EC 4.1.1.36
   H+ + (R)-4-Phosphopantothenoyl-L-cysteine => CO2 + Pantetheine4-phosphate  (cytosol)
   Genes: COBRAProtein561 [BMD_4229]

57. ATP:pantetheine-4'-phosphate adenylyltransferase, EC 2.7.7.3
   H+ + ATP + Pantetheine4-phosphate => Diphosphate + Dephospho-CoA  (cytosol)
   Genes: COBRAProtein562 [BMD_4287]

58. dephospho-CoA kinase (coaE), EC 2.7.1.24
   ATP + Dephospho-CoA => H+ + CoA + ADP  (cytosol)
   Genes: COBRAProtein563 [BMD_4747]

59. phosphopantothenoylcysteine decarboxylase / phosphopantothenate-cysteine ligase, EC 6.3.2.5
   ATP + L-Cysteine + D-4-Phosphopantothenate => H+ + AMP + Diphosphate + (R)-4-Phosphopantothenoyl-L-cysteine  (cytosol)
   Genes: COBRAProtein561 [BMD_4229]

60. thymidylate synthase, EC 2.1.1.45
   5,10-Methylenetetrahydrofolate + dUMP <=> Dihydrofolate + dTMP  (cytosol)
   Genes: COBRAProtein597 [BMD_4045]

61. 5,10-methylenetetrahydrofolate reductase, EC 1.5.1.20
   H+ + NADPH + 5,10-Methylenetetrahydrofolate => NADP+ + 5-Methyltetrahydrofolate  (cytosol)
   Genes: COBRAProtein73 [BMD_1274]

62. 5-methyltetrahydrofolate-homocysteine methyltransferase, EC 2.1.1.13
   L-Homocysteine + 5-Methyltetrahydrofolate => Tetrahydrofolate + L-Methionine  (cytosol)
   Genes: COBRAProtein230 [BMD_1273]

63. lipoic acid synthetase, EC 2.8.1.8
   2 S-Adenosyl-L-methionine + octanoyl-[acyl-carrierprotein] + 2 Sulfurdonor <=> 4 H+ + 2 L-Methionine + 2 5-Deoxyadenosine + Lipoyl-[acp]  (cytosol)
   Genes: COBRAProtein583 [BMD_4971]

64. 5,10-methylenetetrahydrofolate reductase, EC 1.5.1.20
   NADH + H+ + 5,10-Methylenetetrahydrofolate => NAD+ + 5-Methyltetrahydrofolate  (cytosol)
   Genes: COBRAProtein73 [BMD_1274]

65. methionyl-tRNA formyltransferase, EC 2.1.2.9
   L-Methionyl-tRNA(Met) + 10-Formyltetrahydrofolate => Tetrahydrofolate + N-Formylmethionyl-tRNA  (cytosol)
   Genes: COBRAProtein1059 [BMD_4226]

66. nondiscriminating glutamyl-tRNA synthetase, EC 6.1.1.24
   ATP + L-Glutamate + tRNA(Glu) => AMP + Diphosphate + L-Glutamyl-tRNA(Glu)  (cytosol)
   Genes: COBRAProtein601 [BMD_0111]

67. glutamyl-tRNA reductase, EC 1.2.1.70
   H+ + NADPH + L-Glutamyl-tRNA(Glu) => NADP+ + tRNA(Glu) + (S)-4-Amino-5-oxopentanoate  (cytosol)
   Genes: COBRAProtein602 [BMD_4672]

68. glutamate-1-semialdehyde 2,1-aminomutase, EC 5.4.3.8
   (S)-4-Amino-5-oxopentanoate => 5-Aminolevulinate  (cytosol)
   Genes: COBRAProtein604 [BMD_4667] or COBRAProtein603 [BMD_0411]

69. 5-Aminolevulinate hydro-lyase(adding 5-aminolevulinate|porphobilinogen synthase, EC 4.2.1.24
   2 5-Aminolevulinate => 2 H2O + H+ + Porphobilinogen  (cytosol)
   Genes: COBRAProtein605 [BMD_4668]

70. hydroxymethylbilane synthase, EC 2.5.1.61
   H2O + 4 Porphobilinogen => 4 Ammonia + Hydroxymethylbilane  (cytosol)
   Genes: COBRAProtein606 [BMD_4670]

71. spontaneous
   8 H+ + Hydroxymethylbilane => H2O + uroporphyrinogenI  (cytosol)

72. uroporphyrinogen decarboxylase, EC 4.1.1.37
   uroporphyrinogenI => 4 H+ + 4 CO2 + coproporphyrinogenI  (cytosol)
   Genes: COBRAProtein607 [BMD_0601]

73. uroporphyrinogen-III synthase, EC 4.2.1.75
   Hydroxymethylbilane => H2O + UroporphyrinogenIII  (cytosol)
   Genes: COBRAProtein609 [BMD_4669] or COBRAProtein608 [BMD_2461]

74. uroporphyrinogen decarboxylase, EC 4.1.1.37
   4 H+ + UroporphyrinogenIII => 4 CO2 + CoproporphyrinogenIII  (cytosol)
   Genes: COBRAProtein607 [BMD_0601]

75. oxygen-independent coproporphyrinogen III oxidase, EC 1.3.3.3
   2 S-Adenosyl-L-methionine + CoproporphyrinogenIII => 2 CO2 + 2 L-Methionine + 2 5-Deoxyadenosine + ProtoporphyrinogenIX  (cytosol)
   Genes: COBRAProtein610 [BMD_0573]

76. oxygen-dependent protoporphyrinogen oxidase, EC 1.3.3.4
   3 O2 + 2 ProtoporphyrinogenIX => 6 H2O + 2 Protoporphyrin  (cytosol)
   Genes: COBRAProtein612 [BMD_3961] or COBRAProtein611 [BMD_0603]

77. ferrochelatase, EC 4.99.1.1
   Protoporphyrin + Fe2+ => 2 H+ + Heme  (cytosol)
   Genes: COBRAProtein615 [BMD_0602]

78. protoheme IX farnesyltransferase, EC 2.5.1.141
   H2O + Heme + trans,trans-Farnesyldiphosphate <=> Diphosphate + HemeO  (cytosol)
   Genes: COBRAProtein617 [BMD_2042] or COBRAProtein616 [BMD_1352]

79. Heme A synthase, EC 1.3
   H2O + HemeO => 4 H+ + HemeA  (cytosol)
   Genes: COBRAProtein619 [BMD_1867] or COBRAProtein618 [BMD_1351]

80. coproporphyrinogen III oxidase (coproporphyrin-forming), EC 1.3.3.15
   3 O2 + CoproporphyrinogenIII => 3 H2O2 + CoproporphyrinIII  (cytosol)
   Genes: COBRAProtein611 [BMD_0603] or COBRAProtein1055 [BMD_3691]

81. coproporphyrin ferrochelatase, EC 4.99.1.9
   Fe2+ + CoproporphyrinIII => 2 H+ + Fe-coproporphyrinIII  (cytosol)
   Genes: COBRAProtein615 [BMD_0602]

82. uroporphyrinogen methyltransferase, EC 2.1.1.107
   2 S-Adenosyl-L-methionine + UroporphyrinogenIII => H+ + 2 S-Adenosyl-L-homocysteine + Precorrin2  (cytosol)
   Genes: COBRAProtein622 [BMD_4914] or COBRAProtein621 [BMD_2596] or COBRAProtein620 [BMD_1142]

83. malonyl-CoA O-methyltransferase, EC 2.1.1.197
   S-Adenosyl-L-methionine + Malonyl-[ACP] <=> S-Adenosyl-L-homocysteine + Malonyl-[acyl-carrierprotein]methylester  (cytosol)
   Genes: COBRAProtein564 [BMD_3695]

84. beta-ketoacyl-[acyl-carrier-protein] synthase II, EC 2.3.1.179
   Malonyl-[ACP] + Malonyl-[acyl-carrierprotein]methylester => CO2 + Acyl-carrierprotein + 3-Ketoglutaryl-[acp]methylester  (cytosol)
   Genes: COBRAProtein565 [BMD_0697]
   Evidence: PMID 6766130, 6802846

85. 3-oxoacyl-[acyl-carrier-protein] reductase, EC 1.1.1.100
   H+ + NADPH + 3-Ketoglutaryl-[acp]methylester => NADP+ + 3-Hydroxyglutaryl-[acp]methylester  (cytosol)
   Genes: COBRAProtein566 [BMD_0641] or COBRAProtein567 [BMD_1253] or COBRAProtein568 [BMD_1290] or COBRAProtein569 [BMD_1639] or COBRAProtein570 [BMD_1976] or COBRAProtein571 [BMD_2704] or COBRAProtein572 [BMD_3454] or COBRAProtein573 [BMD_3714] or COBRAProtein574 [BMD_4112] or COBRAProtein575 [BMD_4208]

86. 3-hydroxyacyl-[acyl-carrier-protein] dehydratase, EC 4.2.1.59
   3-Hydroxyglutaryl-[acp]methylester => H2O + Enoylglutaryl-[acp]methylester  (cytosol)
   Genes: COBRAProtein576 [BMD_5123]

87. enoyl-[acyl-carrier-protein] reductase (NADPH, Si-specific), EC 1.3.1.10
   H+ + NADPH + Enoylglutaryl-[acp]methylester => NADP+ + Glutaryl-[acyl-carrierprotein]methylester  (cytosol)
   Genes: COBRAProtein577 [BMD_3353]

88. beta-ketoacyl-[acyl-carrier-protein] synthase II, EC 2.3.1.179
   Malonyl-[ACP] + Glutaryl-[acyl-carrierprotein]methylester => CO2 + Acyl-carrierprotein + 3-Ketopimeloyl-[acp]methylester  (cytosol)
   Genes: COBRAProtein565 [BMD_0697]

89. 3-oxoacyl-[acyl-carrier-protein] reductase, EC 1.1.1.100
   H+ + NADPH + 3-Ketopimeloyl-[acp]methylester => NADP+ + 3-Hydroxypimeloyl-[acp]methylester  (cytosol)
   Genes: COBRAProtein566 [BMD_0641] or COBRAProtein567 [BMD_1253] or COBRAProtein568 [BMD_1290] or COBRAProtein569 [BMD_1639] or COBRAProtein570 [BMD_1976] or COBRAProtein571 [BMD_2704] or COBRAProtein572 [BMD_3454] or COBRAProtein573 [BMD_3714] or COBRAProtein574 [BMD_4112] or COBRAProtein575 [BMD_4208]

90. 3-hydroxyacyl-[acyl-carrier-protein] dehydratase, EC 4.2.1.59
   3-Hydroxypimeloyl-[acp]methylester => H2O + Enoylpimeloyl-[acp]methylester  (cytosol)
   Genes: COBRAProtein576 [BMD_5123]

91. enoyl-[acyl-carrier-protein] reductase (NADPH, Si-specific), EC 1.3.1.10
   H+ + NADPH + Enoylpimeloyl-[acp]methylester => NADP+ + Pimeloyl-[acyl-carrierprotein]methylester  (cytosol)
   Genes: COBRAProtein577 [BMD_3353]

92. pimelyl-[acyl-carrier protein] methyl ester esterase, EC 3.1.1.85
   H2O + Pimeloyl-[acyl-carrierprotein]methylester <=> Pimeloyl-[acyl-carrierprotein] + methanol  (cytosol)
   Genes: COBRAProtein578 [BMD_3694]

93. 8-amino-7-oxononanoate synthase, EC 2.3.1.47
   L-Alanine + Pimeloyl-[acyl-carrierprotein] => CO2 + Acyl-carrierprotein + 8-Amino-7-oxononanoate  (cytosol)
   Genes: COBRAProtein579 [BMD_3693]

94. adenosylmethionine-8-amino-7-oxononanoate transaminase, EC 2.6.1.62
   S-Adenosyl-L-methionine + 8-Amino-7-oxononanoate <=> S-Adenosyl-4-methylthio-2-oxobutanoate + 7,8-Diaminononanoate  (cytosol)
   Genes: COBRAProtein580 [BMD_0830]

95. dethiobiotin synthetase, EC 6.3.3.3
   ATP + CO2 + 7,8-Diaminononanoate => 3 H+ + ADP + Orthophosphate + Dethiobiotin  (cytosol)
   Genes: COBRAProtein581 [BMD_0829]

96. biotin synthetase, EC 2.8.1.6
   S-Adenosyl-L-methionine + Dethiobiotin + Sulfur => H+ + L-Methionine + Biotin + 5-Deoxyadenosine  (cytosol)
   Genes: COBRAProtein582 [BMD_0460]

97. biotin---[biotin carboxyl-carrier protein] ligase, EC 6.3.4.15
   ATP + Biotin => Diphosphate + Biotinyl-5'-AMP  (cytosol)
   Genes: COBRAProtein1084 [BMD_1370]

98. S-Adenosyl-L-methionine:uroporphyrin-III C-methyltransferase, EC 1.3.1.76
   NAD+ + Precorrin2 => NADH + 2 H+ + sirohydrochlorin  (cytosol)
   Genes: COBRAProtein623 [BMD_4912]

99. sirohydrochlorin cobalt-lyase (cbiX), EC 4.99.1.3
   sirohydrochlorin + Co2+ => 2 H+ + Cobalt-sirohydrochlorin  (cytosol)
   Genes: COBRAProtein624 [BMD_2605]

100. S-adenosyl-L-methionine:cobalt-factor-II C20-methyltransferase (cbiL), EC 2.1.1.151
   S-Adenosyl-L-methionine + Cobalt-sirohydrochlorin => H+ + S-Adenosyl-L-homocysteine + Cobalt-factorIII  (cytosol)
   Genes: COBRAProtein625 [BMD_2600]

101. Cobalt-precorrin-2 C(20)-methyltransferase
   3 H+ + Cobalt-factorIII <=> Cobalt-precorrin3  (cytosol)

102. precorrin-3B C17-methyltransferase (cbiH), EC 2.1.1.131
   H+ + S-Adenosyl-L-methionine + Cobalt-precorrin3 => S-Adenosyl-L-homocysteine + Cobalt-precorrin4  (cytosol)

103. cobalt-precorrin-4 methyltransferase (cbiF), EC 2.1.1.271
   S-Adenosyl-L-methionine + Cobalt-precorrin4 => 3 H+ + S-Adenosyl-L-homocysteine + Cobalt-precorrin5A  (cytosol)
   Genes: COBRAProtein626 [BMD_2599]

104. cobalt-precorrin 5A hydrolase (cbiG), EC 3.7.1.12
   H2O + Cobalt-precorrin5A => Acetaldehyde + Cobalt-precorrin5B  (cytosol)
   Genes: COBRAProtein627 [BMD_2598]

105. cobalt-precorrin-5B (C1)-methyltransferase (cbiD), EC 2.1.1.195
   S-Adenosyl-L-methionine + Cobalt-precorrin5B => H+ + S-Adenosyl-L-homocysteine + Cobalt-precorrin6  (cytosol)
   Genes: COBRAProtein628 [BMD_2602]

106. precorrin-6A reductase (cbiJ), EC 1.3.1.106
   H+ + NADPH + Cobalt-precorrin6 => NADP+ + Cobalt-dihydro-precorrin6  (cytosol)
   Genes: COBRAProtein629 [BMD_2604]

107. precorrin-6Y C5,15-methyltransferase (cbiE), EC 2.1.1.196
   S-Adenosyl-L-methionine + Cobalt-dihydro-precorrin6 => H+ + S-Adenosyl-L-homocysteine + Cobalt-precorrin7  (cytosol)

108. cobalt-precorrin-7 (C15)-methyltransferase (cbiT), EC 2.1.1.189
   S-Adenosyl-L-methionine + Cobalt-precorrin7 => CO2 + S-Adenosyl-L-homocysteine + Cobalt-precorrin8  (cytosol)

109. precorrin-8X methylmutase (cbiC), EC 5.4.99.60
   Cobalt-precorrin8 => Cobyrinate  (cytosol)
   Genes: COBRAProtein630 [BMD_2603]

110. cobyrinic acid a,c-diamide synthase (cbia), EC 6.3.5.11
   2 H2O + 2 ATP + 2 L-Glutamine + Cobyrinate => 2 H+ + 2 L-Glutamate + 2 ADP + 2 Orthophosphate + Cob(II)yrinatea,cdiamide  (cytosol)
   Genes: COBRAProtein631 [BMD_2597]

111. sirohydrochlorin ferrochelatase, EC 4.99.1.4
   Fe2+ + sirohydrochlorin <=> 2 H+ + Siroheme  (cytosol)
   Genes: COBRAProtein652 [BMD_4913] and COBRAProtein623 [BMD_4912]

112. S-Adenosyl-L-methionine:precorrin-4 C20-methyltransferase (cboI), EC 2.1.1.130
   S-Adenosyl-L-methionine + Precorrin2 => H+ + S-Adenosyl-L-homocysteine + precorrin3A  (cytosol)
   Genes: COBRAProtein625 [BMD_2600]

113. precorrin-3B synthase (cobG), EC 1.14.13.83
   NADH + H+ + O2 + precorrin3A => NAD+ + H2O + Precorrin3B  (cytosol)

114. S-Adenosyl-L-methionine:precorrin-3B C17-methyltransferase (cobJ), EC 2.1.1.272
   S-Adenosyl-L-methionine + Precorrin3B => 2 H+ + S-Adenosyl-L-homocysteine + Precorrin4  (cytosol)
   Genes: COBRAProtein632 [BMD_2606]

115. S-adenosyl-L-methionine:precorrin-4 C11 methyltransferase, EC 2.1.1.133
   S-Adenosyl-L-methionine + Precorrin4 => H+ + S-Adenosyl-L-homocysteine + precorrin5  (cytosol)
   Genes: COBRAProtein626 [BMD_2599]
   Evidence: PMID 12195810, 6420390

116. precorrin-6x synthase (cobF), EC 2.1.1.152
   H2O + S-Adenosyl-L-methionine + precorrin5 => 2 H+ + Acetate + S-Adenosyl-L-homocysteine + Precorrin6X  (cytosol)

117. precorrin-6Y:NADP+ oxidoreductase (cboK), EC 1.3.1.54
   2 H+ + NADPH + Precorrin6X => NADP+ + Precorrin6Y  (cytosol)
   Genes: COBRAProtein629 [BMD_2604]

118. S-Adenosyl-L-methionine:1-precorrin-6Y C5,15-methyltransferase (cboL), EC 2.1.1.132
   2 S-Adenosyl-L-methionine + Precorrin6Y => 2 H+ + CO2 + 2 S-Adenosyl-L-homocysteine + Precorrin8X  (cytosol)
   Genes: COBRAProtein633 [BMD_2601]

119. Precorrin 8X 11,12-methylmutase (cboH), EC 5.4.99.61
   H+ + Precorrin8X => Hydrogenobyrinate  (cytosol)
   Genes: COBRAProtein630 [BMD_2603]

120. Cobyrinic acid A,C-diamide synthase (cboB), EC 6.3.5.9
   2 H2O + 2 ATP + 2 L-Glutamine + Hydrogenobyrinate => 2 H+ + 2 L-Glutamate + 2 ADP + 2 Orthophosphate + Hydrogenobyrinatea,cdiamide  (cytosol)
   Genes: COBRAProtein631 [BMD_2597]

121. colbalt chelatase(complex) (conNST), EC 6.6.1.2
   H2O + ATP + Co2+ + Hydrogenobyrinatea,cdiamide => 3 H+ + ADP + Orthophosphate + Cob(II)yrinatea,cdiamide  (cytosol)

122. riboflavin kinase / FMN adenylyltransferase, EC 2.7.7.2
   H+ + ATP + FMN => Diphosphate + FAD  (cytosol)
   Genes: COBRAProtein536 [BMD_4134] or COBRAProtein535 [BMD_3586]

123. FMN reductase [NAD(P)H], EC 1.5.1.39
   NADH + H+ + FMN => NAD+ + FMNH2  (cytosol)
   Genes: COBRAProtein1057 [BMD_3058]

124. GTP cyclohydrolase II (ribA), EC 4.1.99.12
   D-Ribulose5-phosphate => H+ + Formate + 3,4-Dihydroxy-2-butanone4-phosphate  (cytosol)
   Genes: COBRAProtein530 [BMD_1278]

125. L-aspartate oxidase, EC 1.4.3.16
   L-Aspartate + O2 => H+ + H2O2 + Iminoaspartate  (cytosol)
   Genes: COBRAProtein11 [BMD_4638]

126. quinolinate synthase, EC 2.5.1.72
   Dihydroxyacetonephosphate + Iminoaspartate => 2 H2O + Orthophosphate + Pyridine-2,3-dicarboxylate  (cytosol)
   Genes: COBRAProtein540 [BMD_4636]

127. nicotinate-nucleotide pyrophosphorylase (carboxylating), EC 2.4.2.19
   2 H+ + 5-Phospho-alpha-D-ribose1-diphosphate + Pyridine-2,3-dicarboxylate => Diphosphate + CO2 + NicotinateD-ribonucleotide  (cytosol)
   Genes: COBRAProtein541 [BMD_4637]

128. NAD+ kinase, EC 2.7.1.23
   NAD+ + ATP => H+ + NADP+ + ADP  (cytosol)
   Genes: COBRAProtein547 [BMD_4786] or COBRAProtein546 [BMD_0730]

129. ATP:nicotinamide-nucleotide adenylyltransferase, EC 2.7.7.18
   H+ + ATP + NicotinamideD-ribonucleotide <=> NAD+ + Diphosphate  (cytosol)
   Genes: COBRAProtein542 [BMD_2162] or COBRAProtein543 [BMD_4568]

130. nicotinamide ribonucleotide phosphohydrolase, EC 3.1.3.5
   H2O + NicotinamideD-ribonucleotide => Orthophosphate + N-Ribosylnicotinamide  (cytosol)
   Genes: COBRAProtein548 [BMD_2688]

131. purine-nucleoside phosphorylase, EC 2.4.2.1
   Orthophosphate + N-Ribosylnicotinamide <=> H+ + D-Ribose1-phosphate + Nicotinamide  (cytosol)
   Genes: COBRAProtein550 [BMD_4381] or COBRAProtein549 [BMD_4010]

132. nicotinamide amidohydrolase, EC 3.5.1.19
   H2O + Nicotinamide => Ammonia + Nicotinate  (cytosol)

133. purine nucleosidase, EC 3.2.2.1
   H2O + N-Ribosylnicotinamide => H+ + D-Ribose + Nicotinamide  (cytosol)
   Genes: COBRAProtein553 [BMD_0544]

134. ketol-acid reductoisomerase, EC 1.1.1.86
   H+ + NADPH + (S)-2-Acetolactate <=> NADP+ + (R)-2,3-Dihydroxy-3-methylbutanoate  (cytosol)
   Genes: COBRAProtein103 [BMD_4684]

135. dihydroxy-acid dehydratase II, EC 4.2.1.9
   (R)-2,3-Dihydroxy-3-methylbutanoate => H2O + 3-Methyl-2-oxobutanoicacid  (cytosol)
   Genes: COBRAProtein104 [BMD_2497]

136. glutamate decarboxylase (gadB)/aspartate 1-decarboxylase (panD), EC 4.1.1.15, 4.1.1.11
   H+ + L-Aspartate => CO2 + beta-Alanine  (cytosol)
   Genes: COBRAProtein12 [BMD_2444] or COBRAProtein558 [BMD_1373]

137. pantetheine kinase, EC 2.7.1.33
   ATP + Pantetheine => H+ + ADP + Pantetheine4-phosphate  (cytosol)
   Genes: COBRAProtein560 [BMD_0090]

138. 8-amino-7-oxononanoate synthase, EC 2.3.1.47
   L-Alanine + H+ + Pimeloyl-CoA => CO2 + CoA + 8-Amino-7-oxononanoate  (cytosol)
   Genes: COBRAProtein579 [BMD_3693]

139. GTP cyclohydrolase I, EC 3.5.4.16
   H2O + H+ + GTP => Formamidopyrimidinenucleosidetriphosphate  (cytosol)
   Genes: COBRAProtein585 [BMD_4319] or COBRAProtein584 [BMD_1089]

140. GTP cyclohydrolase I, EC 3.5.4.16
   H2O + Formamidopyrimidinenucleosidetriphosphate => 2 H+ + Formate + 2,5-Diaminopyrimidinenucleosidetriphosphate  (cytosol)
   Genes: COBRAProtein585 [BMD_4319] or COBRAProtein584 [BMD_1089]

141. GTP cyclohydrolase I, EC 3.5.4.16
   2,5-Diaminopyrimidinenucleosidetriphosphate => 2,5-Diamino-6-(5-triphosphoryl-3,4-trihydroxy-2-oxopentyl)-amino-4-oxopyrimidine  (cytosol)
   Genes: COBRAProtein585 [BMD_4319] or COBRAProtein584 [BMD_1089]

142. GTP cyclohydrolase I, EC 3.5.4.16
   2,5-Diamino-6-(5-triphosphoryl-3,4-trihydroxy-2-oxopentyl)-amino-4-oxopyrimidine => H2O + 2-Amino-4-hydroxy-6-(erythro-1,2,3-trihydroxypropyl)dihydropteridinetriphosphate  (cytosol)
   Genes: COBRAProtein585 [BMD_4319] or COBRAProtein584 [BMD_1089]

143. 2-amino-4-hydroxy-6-(erythro-1,2,3-trihydroxypropyl) dihydropteridine triphosphate lyase, EC 4.2.3.12
   2-Amino-4-hydroxy-6-(erythro-1,2,3-trihydroxypropyl)dihydropteridinetriphosphate => Triphosphate + 6-Pyruvoyltetrahydropterin  (cytosol)
   Genes: COBRAProtein586 [BMD_1256]

144. alkaline phosphatase D (phoD), EC 3.1.3.1
   3 H2O + 2-Amino-4-hydroxy-6-(erythro-1,2,3-trihydroxypropyl)dihydropteridinetriphosphate => 2 H+ + 3 Orthophosphate + 7,8-Dihydroneopterin  (cytosol)
   Genes: COBRAProtein587 [BMD_5082] or COBRAProtein528 [BMD_1205]

145. dihydroneopterin aldolase, EC 4.1.2.25
   7,8-Dihydroneopterin => Glycolaldehyde + 2-Amino-4-hydroxy-6-hydroxymethyl-7,8-dihydropteridine  (cytosol)
   Genes: COBRAProtein588 [BMD_0096]

146. ATP:2-amino-4-hydroxy-6-hydroxymethyl-7,8-dihydropteridine, EC 2.7.6.3
   ATP + 2-Amino-4-hydroxy-6-hydroxymethyl-7,8-dihydropteridine => H+ + AMP + 2-Amino-7,8-dihydro-4-hydroxy-6-(diphosphooxymethyl)pteridine  (cytosol)
   Genes: COBRAProtein589 [BMD_0097]

147. dihydropteroate synthase, EC 2.5.1.15
   2-Amino-7,8-dihydro-4-hydroxy-6-(diphosphooxymethyl)pteridine + 4-Aminobenzoate => Diphosphate + Dihydropteroate  (cytosol)
   Genes: COBRAProtein593 [BMD_0823]

148. dihydropteroate synthase (folP), EC 2.5.1.15
   2-Amino-4-hydroxy-6-hydroxymethyl-7,8-dihydropteridine + 4-Aminobenzoate => H2O + Dihydropteroate  (cytosol)
   Genes: COBRAProtein593 [BMD_0823]

149. 7,8-dihydroneopterin oxygenase, EC 1.13.11.81
   O2 + 7,8-Dihydroneopterin => Formate + Glycolaldehyde + 7,8-Dihydroxanthopterin  (cytosol)
   Genes: COBRAProtein588 [BMD_0096]

150. 7,8-dihydroneopterin epimerase, EC 5.1.99.8
   7,8-Dihydroneopterin <=> 7,8-Dihydromonapterin  (cytosol)
   Genes: COBRAProtein588 [BMD_0096]

151. 6-carboxytetrahydropterin synthase, EC 4.1.2.50
   H2O + 2-Amino-4-hydroxy-6-(erythro-1,2,3-trihydroxypropyl)dihydropteridinetriphosphate => Acetaldehyde + Triphosphate + 6-Carboxy-5,6,7,8-tetrahydropterin  (cytosol)
   Genes: COBRAProtein586 [BMD_1256]

152. 7-carboxy-7-deazaguanine synthase, EC 4.3.99.3
   6-Carboxy-5,6,7,8-tetrahydropterin => Ammonia + 7-Carboxy-7-carbaguanine  (cytosol)
   Genes: COBRAProtein1075 [BMD_1257]

153. 7-cyano-7-deazaguanine synthase, EC 6.3.4.20
   Ammonia + ATP + 7-Carboxy-7-carbaguanine => H2O + ADP + Orthophosphate + 7-Cyano-7-carbaguanine  (cytosol)
   Genes: COBRAProtein1085 [BMD_1255]

154. preQ1 synthase, EC 1.7.1.13
   2 H+ + 2 NADPH + 7-Cyano-7-carbaguanine => 2 NADP+ + 7-Aminomethyl-7-carbaguanine  (cytosol)
   Genes: COBRAProtein1058 [BMD_1258]

155. alkaline phosphatase D, EC 3.1.3.1
   H2O + Dihydroxyacetonephosphate => Orthophosphate + Glycerone  (cytosol)
   Genes: COBRAProtein587 [BMD_5082] or COBRAProtein528 [BMD_1205] or COBRAProtein529 [BMD_1496]

156. para-aminobenzoate synthetase, EC 2.6.1.85
   L-Glutamine + Chorismate => L-Glutamate + 4-Amino-4-deoxychorismate  (cytosol)
   Genes: COBRAProtein591 [BMD_0094] and COBRAProtein590 [BMD_0093]

157. 4-amino-4-deoxychorismate pyruvate-lyase, EC 4.1.3.38
   4-Amino-4-deoxychorismate => Pyruvate + H+ + 4-Aminobenzoate  (cytosol)
   Genes: COBRAProtein592 [BMD_0095]

158. ferritin, EC 1.16.3.1
   4 H+ + O2 + 4 Fe2+ => 2 H2O + 4 Fe3+  (cytosol)
   Genes: COBRAProtein613 [BMD_1538] or COBRAProtein614 [BMD_4554]

159. cob(I)yrinic acid a,c-diamide adenosyltransferase, EC 2.5.1.17
   H+ + ATP + cobinamide => Triphosphate + Adenosylcobinamide  (cytosol)
   Genes: COBRAProtein635 [BMD_2594] or COBRAProtein634 [BMD_1957]

160. ATP:L-threonine O-phosphotransferase, EC 2.7.1.177
   ATP + L-Threonine => H+ + ADP + L-ThreonineO-3-phosphate  (cytosol)
   Evidence: PMID 12196147, 9742225, 12408752, 12917443

161. L-threonine-O-3-phosphate carboxy-lyase, EC 4.1.1.81
   H+ + L-ThreonineO-3-phosphate <=> CO2 + D-1-Aminopropan-2-olO-phosphate  (cytosol)
   Genes: COBRAProtein639 [BMD_1952]

162. chorismate hydroxymutase, EC 5.4.4.2
   Chorismate <=> Isochorismate  (cytosol)
   Genes: COBRAProtein643 [BMD_4878]

163. 2-succinyl-5-enolpyruvyl-6-hydroxy-3-cyclohexene-1-carboxylate synthase, EC 2.2.1.9
   H+ + 2-Oxoglutarate + Isochorismate => CO2 + 2-Succinyl-5-enolpyruvyl-6-hydroxy-3-cyclohexene-1-carboxylate  (cytosol)
   Genes: COBRAProtein644 [BMD_4877]

164. 2-succinyl-6-hydroxy-2,4-cyclohexadiene-1-carboxylate synthase, EC 4.2.99.20
   2-Succinyl-5-enolpyruvyl-6-hydroxy-3-cyclohexene-1-carboxylate => Pyruvate + (1R,6R)-6-Hydroxy-2-succinylcyclohexa-2,4-diene-1-carboxylate  (cytosol)
   Genes: COBRAProtein645 [BMD_4876]

165. O-succinylbenzoate synthase, EC 4.2.1.113
   (1R,6R)-6-Hydroxy-2-succinylcyclohexa-2,4-diene-1-carboxylate => H2O + 2-Succinylbenzoate  (cytosol)
   Genes: COBRAProtein647 [BMD_4873] or COBRAProtein646 [BMD_1072]

166. O-succinylbenzoic acid-CoA ligase, EC 6.2.1.26
   ATP + CoA + 2-Succinylbenzoate => AMP + Diphosphate + 2-Succinylbenzoyl-CoA  (cytosol)
   Genes: COBRAProtein648 [BMD_4874]

167. naphthoate synthase, EC 4.1.3.36
   H+ + 2-Succinylbenzoyl-CoA <=> H2O + 1,4-Dihydroxy-2-naphthoyl-CoA  (cytosol)
   Genes: COBRAProtein649 [BMD_4875]

168. 1,4-dihydroxy-2-naphthoyl-CoA hydrolase, EC 3.1.2.28
   H2O + 1,4-Dihydroxy-2-naphthoyl-CoA => H+ + CoA + 1,4-Dihydroxy-2-naphthoate  (cytosol)

169. 1,4-dihydroxy-2-naphthoate octaprenyltransferase, EC 2.5.1.74
   H+ + 1,4-Dihydroxy-2-naphthoate + all-trans-Octaprenyldiphosphate => Diphosphate + CO2 + 2-demethylmenaquinol-8  (cytosol)
   Genes: COBRAProtein650 [BMD_2219]

170. ubiquinone/menaquinone biosynthesis methyltransferase, EC 2.1.1.163
   S-Adenosyl-L-methionine + 2-demethylmenaquinol-8 => H+ + S-Adenosyl-L-homocysteine + Menaquinol8  (cytosol)
   Genes: COBRAProtein651 [BMD_4316]

171. 1,4-dihydroxy-2-naphthoate octaprenyltransferase, EC 2.5.1.0
   1,4-Dihydroxy-2-naphthoate + Phytyldiphosphate => H+ + Diphosphate + CO2 + 2-Phytyl-1,4-naphthoquinone  (cytosol)
   Genes: COBRAProtein650 [BMD_2219]
   Evidence: PMID 9660189, 12195810

172. ubiquinone/menaquinone biosynthesis methyltransferase, EC 2.1.1.163
   S-Adenosyl-L-methionine + 2-Phytyl-1,4-naphthoquinone => H+ + S-Adenosyl-L-homocysteine + Phylloquinone  (cytosol)
   Genes: COBRAProtein651 [BMD_4316]

173. pyridoxine biosynthesis protein, EC 4.3.3.6
   L-Glutamine + D-Glyceraldehyde3-phosphate + D-Ribulose5-phosphate => 3 H2O + H+ + L-Glutamate + Orthophosphate + Pyridoxalphosphate  (cytosol)
   Genes: COBRAProtein655 [BMD_2328] or COBRAProtein653 [BMD_0015] or COBRAProtein654 [BMD_0016]

174. pyridoxine kinase, EC 2.7.1.35
   ATP + pyridoxal => H+ + ADP + Pyridoxalphosphate  (cytosol)
   Genes: COBRAProtein656 [BMD_5201]
   Evidence: PMID 12195810, 12196147

175. pyridoxine kinase, EC 2.7.1.35
   ATP + pyridoxamine => H+ + ADP + pyridoxamine5-phosphate  (cytosol)
   Genes: COBRAProtein656 [BMD_5201]

176. protein-Npi-phosphohistidine---sucrose phosphotransferase, EC 2.7.1.211
   Sucrose + ProteinN(pi)-phospho-L-histidine <=> Sucrose6-phosphate + Proteinhistidine  (cytosol)
   Genes: COBRAProtein1019 [BMD_3721] or COBRAProtein1017 [BMD_0882] or COBRAProtein1018 [BMD_3696] or COBRAProtein1020 [BMD_4002]

177. selenide, water dikinase, EC 2.7.9.3
   H2O + ATP + selane => AMP + Orthophosphate + Selenophosphoricacid  (cytosol)

178. molybdopterin adenylyltransferase, EC 2.7.7.75
   ATP + Molybdopterin => Diphosphate + Adenylatedmolybdopterin  (cytosol)
   Genes: COBRAProtein1067 [BMD_3783]

179. molybdopterin molybdotransferase, EC 2.10.1.1
   Adenylatedmolybdopterin + Molybdate => H2O + AMP + Molybdoenzymemolybdenumcofactor  (cytosol)
   Genes: COBRAProtein1060 [BMD_3781]

180. molybdenum cofactor cytidylyltransferase, EC 2.7.7.76
   CTP + Molybdoenzymemolybdenumcofactor => Diphosphate + Cytidylylmolybdenumcofactor  (cytosol)
   Genes: COBRAProtein1021 [BMD_2559]

181. molybdenum cofactor guanylyltransferase, EC 2.7.7.77
   GTP + Molybdoenzymemolybdenumcofactor => Diphosphate + Guanylylmolybdenumcofactor  (cytosol)
   Genes: COBRAProtein1068 [BMD_5022]

182. nicotinamide-nucleotide amidase, EC 3.5.1.42
   H2O + NicotinamideD-ribonucleotide => Ammonia + NicotinateD-ribonucleotide  (cytosol)
   Genes: COBRAProtein1070 [BMD_4107]

183. cyclic pyranopterin monophosphate synthase, EC 4.6.1.17
   H2O + (8S)-3',8-Cyclo-7,8-dihydroguanosine5'-triphosphate => Diphosphate + PrecursorZ  (cytosol)
   Genes: COBRAProtein1076 [BMD_3782]

184. thiazole tautomerase, EC 5.3.99.10
   2-[(2R,5Z)-2-Carboxy-4-methylthiazol-5(2H)-ylidene]ethylphosphate <=> 2-(2-Carboxy-4-methylthiazol-5-yl)ethylphosphate  (cytosol)
   Genes: COBRAProtein1080 [BMD_0551]

185. lipoate---protein ligase, EC 6.3.1.20
   ATP + (R)-Lipoate + Apoprotein => AMP + Diphosphate + ProteinN6-(lipoyl)lysine  (cytosol)
   Genes: COBRAProtein1082 [BMD_0611] or COBRAProtein1083 [BMD_4467]

186. lipoyl synthase, EC 2.8.1.8
   2 S-Adenosyl-L-methionine + 2 Sulfurdonor + ProteinN6-(octanoyl)lysine => 2 L-Methionine + 2 5-Deoxyadenosine + ProteinN6-(lipoyl)lysine  (cytosol)
   Genes: COBRAProtein583 [BMD_4971]